Biosynthesis of secondary metabolites - Ornithinimicrobium cryptoxanthini (part 1 of 2)
KEGG pathway ocp01110
Organism: Ornithinimicrobium cryptoxanthini (Prokaryotes > Bacteria > Actinomycetota > Ornithinimicrobium)
The steps and any description are KEGG's general ones. This genome's genes are matched to them by orthology.
Class: Pathway map

## Valine/isoleucine biosynthesis, pyruvate => valine / 2-oxobutanoate => isoleucine (module M00019, complete in this genome)
1) Pyruvate <=> (S)-2-Acetolactate. (S)-2-Acetolactate + CO2 <=> 2 Pyruvate (R00226, EC 2.2.1.6). Catalysed by acetolactate synthase I/II/III large subunit: NF557_15230; acetolactate synthase I/III small subunit: ilvN (NF557_15225).
2) (S)-2-Acetolactate <=> 3-Hydroxy-3-methyl-2-oxobutanoic acid (R05071, EC 1.1.1.86). Catalysed by ketol-acid reductoisomerase: NF557_13265, ilvC (NF557_15220).
3) 3-Hydroxy-3-methyl-2-oxobutanoic acid <=> (R)-2,3-Dihydroxy-3-methylbutanoate. (R)-2,3-Dihydroxy-3-methylbutanoate + NADP+ <=> 3-Hydroxy-3-methyl-2-oxobutanoic acid + NADPH + H+ (R04440, EC 1.1.1.86). Catalysed by ketol-acid reductoisomerase: NF557_13265, ilvC.
Alternative to steps 2-3: (S)-2-Acetolactate => (R)-2,3-Dihydroxy-3-methylbutanoate. (R)-2,3-Dihydroxy-3-methylbutanoate + NADP+ <=> (S)-2-Acetolactate + NADPH + H+ (R04439, EC 1.1.1.86). Catalysed by ketol-acid reductoisomerase: NF557_13265, ilvC.
4) (R)-2,3-Dihydroxy-3-methylbutanoate <=> 3-Methyl-2-oxobutanoic acid. (R)-2,3-Dihydroxy-3-methylbutanoate <=> 3-Methyl-2-oxobutanoic acid + H2O (R04441, EC 4.2.1.9). Catalysed by dihydroxy-acid dehydratase: ilvD (NF557_15215).
5) 3-Methyl-2-oxobutanoic acid <=> L-Valine. L-Valine + 2-Oxoglutarate <=> 3-Methyl-2-oxobutanoic acid + L-Glutamate (R01214, EC 2.6.1.42). Catalysed by branched-chain amino acid aminotransferase: NF557_07730, NF557_13260.
6) New starting compound: 2-Oxobutanoate <=> (S)-2-Aceto-2-hydroxybutanoate. Pyruvate + 2-Oxobutanoate <=> (S)-2-Aceto-2-hydroxybutanoate + CO2 (R08648, EC 2.2.1.6). Catalysed by acetolactate synthase I/II/III large subunit: NF557_15230; acetolactate synthase I/III small subunit: ilvN.
7) (S)-2-Aceto-2-hydroxybutanoate <=> (R)-3-Hydroxy-3-methyl-2-oxopentanoate (R05069, EC 1.1.1.86). Catalysed by ketol-acid reductoisomerase: NF557_13265, ilvC.
8) (R)-3-Hydroxy-3-methyl-2-oxopentanoate <=> (R)-2,3-Dihydroxy-3-methylpentanoate. (R)-2,3-Dihydroxy-3-methylpentanoate + NADP+ <=> (R)-3-Hydroxy-3-methyl-2-oxopentanoate + NADPH + H+ (R05068, EC 1.1.1.86). Catalysed by ketol-acid reductoisomerase: NF557_13265, ilvC.
9) (R)-2,3-Dihydroxy-3-methylpentanoate <=> (S)-3-Methyl-2-oxopentanoic acid. (R)-2,3-Dihydroxy-3-methylpentanoate <=> (S)-3-Methyl-2-oxopentanoic acid + H2O (R05070, EC 4.2.1.9). Catalysed by dihydroxy-acid dehydratase: ilvD.
10) (S)-3-Methyl-2-oxopentanoic acid <=> L-Isoleucine. L-Isoleucine + 2-Oxoglutarate <=> (S)-3-Methyl-2-oxopentanoic acid + L-Glutamate (R02199, EC 2.6.1.42). Catalysed by branched-chain amino acid aminotransferase: NF557_07730, NF557_13260.

## Histidine biosynthesis, PRPP => histidine (module M00026, complete in this genome)
1) 5-Phospho-alpha-D-ribose 1-diphosphate <=> 1-(5-Phospho-D-ribosyl)-ATP. 1-(5-Phospho-D-ribosyl)-ATP + Diphosphate <=> ATP + 5-Phospho-alpha-D-ribose 1-diphosphate (R01071, EC 2.4.2.17). Catalysed by ATP phosphoribosyltransferase: hisG (NF557_08350).
2) 1-(5-Phospho-D-ribosyl)-ATP <=> Phosphoribosyl-AMP. 1-(5-Phospho-D-ribosyl)-ATP + H2O <=> Phosphoribosyl-AMP + Diphosphate (R04035, EC 3.6.1.31). Catalysed by phosphoribosyl-AMP cyclohydrolase / phosphoribosyl-ATP pyrophosphohydrolase: hisIE (NF557_08385).
3) Phosphoribosyl-AMP <=> 5-(5-Phospho-D-ribosylaminoformimino)-1-(5-phosphoribosyl)-imidazole-4-carboxamide. Phosphoribosyl-AMP + H2O <=> 5-(5-Phospho-D-ribosylaminoformimino)-1-(5-phosphoribosyl)-imidazole-4-carboxamide (R04037, EC 3.5.4.19). Catalysed by phosphoribosyl-AMP cyclohydrolase / phosphoribosyl-ATP pyrophosphohydrolase: hisIE.
4) 5-(5-Phospho-D-ribosylaminoformimino)-1-(5-phosphoribosyl)-imidazole-4-carboxamide <=> N-(5'-Phospho-D-1'-ribulosylformimino)-5-amino-1-(5''-phospho-D-ribosyl)-4-imidazolecarboxamide (R04640, EC 5.3.1.16). Catalysed by phosphoribosylformimino-5-aminoimidazole carboxamide ribotide isomerase: hisA (NF557_08375); phosphoribosyl isomerase A: NF557_10230.
5) N-(5'-Phospho-D-1'-ribulosylformimino)-5-amino-1-(5''-phospho-D-ribosyl)-4-imidazolecarboxamide <=> D-erythro-1-(Imidazol-4-yl)glycerol 3-phosphate. N-(5'-Phospho-D-1'-ribulosylformimino)-5-amino-1-(5''-phospho-D-ribosyl)-4-imidazolecarboxamide + L-Glutamine <=> D-erythro-1-(Imidazol-4-yl)glycerol 3-phosphate + 1-(5'-Phosphoribosyl)-5-amino-4-imidazolecarboxamide + L-Glutamate (R04558, EC 4.3.2.10). Catalysed by imidazole glycerol-phosphate synthase subunit HisF: hisF (NF557_08380); imidazole glycerol-phosphate synthase subunit HisH: hisH (NF557_08370).
6) D-erythro-1-(Imidazol-4-yl)glycerol 3-phosphate <=> 3-(Imidazol-4-yl)-2-oxopropyl phosphate. D-erythro-1-(Imidazol-4-yl)glycerol 3-phosphate <=> 3-(Imidazol-4-yl)-2-oxopropyl phosphate + H2O (R03457, EC 4.2.1.19). Catalysed by imidazoleglycerol-phosphate dehydratase / histidinol-phosphatase: hisB (NF557_08365).
7) 3-(Imidazol-4-yl)-2-oxopropyl phosphate <=> L-Histidinol phosphate. L-Histidinol phosphate + 2-Oxoglutarate <=> 3-(Imidazol-4-yl)-2-oxopropyl phosphate + L-Glutamate (R03243, EC 2.6.1.9). Catalysed by histidinol-phosphate aminotransferase: hisC (NF557_00860), hisC (NF557_08360).
8) L-Histidinol phosphate <=> L-Histidinol. L-Histidinol phosphate + H2O <=> L-Histidinol + Orthophosphate (R03013, EC 3.1.3.15). Catalysed by imidazoleglycerol-phosphate dehydratase / histidinol-phosphatase: hisB; histidinol-phosphatase: NF557_04335.
9) L-Histidinol <=> L-Histidinal. L-Histidinol + NAD+ <=> L-Histidinal + NADH + H+ (R03012, EC 1.1.1.23). Catalysed by histidinol dehydrogenase: hisD (NF557_08355).
10) L-Histidinal <=> L-Histidine. L-Histidinal + H2O + NAD+ <=> L-Histidine + NADH + H+ (R01163, EC 1.1.1.23). Catalysed by histidinol dehydrogenase: hisD.

## Glyoxylate cycle (module M00012, complete in this genome)
1) Acetyl-CoA + Oxaloacetate <=> Citrate. Citrate + CoA <=> Acetyl-CoA + H2O + Oxaloacetate (R00351, EC 2.3.3.1). Catalysed by citrate synthase: NF557_04085.
2) Citrate <=> cis-Aconitate. Citrate <=> cis-Aconitate + H2O (R01325, EC 4.2.1.3). Catalysed by aconitate hydratase: NF557_06955.
3) cis-Aconitate <=> Isocitrate. Isocitrate <=> cis-Aconitate + H2O (R01900, EC 4.2.1.3). Catalysed by aconitate hydratase: NF557_06955.
4) Isocitrate <=> Glyoxylate. Isocitrate <=> Succinate + Glyoxylate (R00479, EC 4.1.3.1). Catalysed by isocitrate/methylisocitrate lyase: aceA (NF557_14225).
5) Acetyl-CoA + Glyoxylate <=> (S)-Malate. (S)-Malate + CoA <=> Acetyl-CoA + H2O + Glyoxylate (R00472, EC 2.3.3.9). Catalysed by malate synthase: aceB (NF557_14220).
6) (S)-Malate <=> Oxaloacetate. (S)-Malate + NAD+ <=> Oxaloacetate + NADH + H+ (R00342, EC 1.1.1.37). Catalysed by malate dehydrogenase: NF557_04585.

## Threonine biosynthesis, aspartate => homoserine => threonine (module M00018, complete in this genome)
1) L-Aspartate <=> 4-Phospho-L-aspartate. ATP + L-Aspartate <=> ADP + 4-Phospho-L-aspartate (R00480, EC 2.7.2.4). Catalysed by aspartate kinase: NF557_12190.
2) 4-Phospho-L-aspartate <=> L-Aspartate 4-semialdehyde. L-Aspartate 4-semialdehyde + Orthophosphate + NADP+ <=> 4-Phospho-L-aspartate + NADPH + H+ (R02291, EC 1.2.1.11). Catalysed by aspartate-semialdehyde dehydrogenase: NF557_12195.
3) L-Aspartate 4-semialdehyde <=> L-Homoserine. L-Homoserine + NAD+ <=> L-Aspartate 4-semialdehyde + NADH + H+ (R01773, EC 1.1.1.3). Catalysed by homoserine dehydrogenase: NF557_14005. Alternatively: L-Homoserine + NADP+ <=> L-Aspartate 4-semialdehyde + NADPH + H+ (R01775, EC 1.1.1.3). Catalysed by homoserine dehydrogenase: NF557_14005.
4) L-Homoserine <=> O-Phospho-L-homoserine. ATP + L-Homoserine <=> ADP + O-Phospho-L-homoserine (R01771, EC 2.7.1.39). Catalysed by homoserine kinase: NF557_12980.
5) O-Phospho-L-homoserine <=> L-Threonine. O-Phospho-L-homoserine + H2O <=> L-Threonine + Orthophosphate (R01466, EC 4.2.3.1). Catalysed by threonine synthase: thrC (NF557_12985).

## Leucine biosynthesis, 2-oxoisovalerate => 2-oxoisocaproate (module M00432, complete in this genome)
1) 3-Methyl-2-oxobutanoic acid + Acetyl-CoA <=> alpha-Isopropylmalate. alpha-Isopropylmalate + CoA <=> Acetyl-CoA + 3-Methyl-2-oxobutanoic acid + H2O (R01213, EC 2.3.3.13). Catalysed by 2-isopropylmalate synthase: leuA (NF557_14125).
2) alpha-Isopropylmalate <=> (2R,3S)-3-Isopropylmalate. alpha-Isopropylmalate <=> 2-Isopropylmaleate + H2O (R03968, EC 4.2.1.33). Catalysed by 3-isopropylmalate/(R)-2-methylmalate dehydratase large subunit: leuC (NF557_14110); 3-isopropylmalate/(R)-2-methylmalate dehydratase small subunit: leuD (NF557_14115). Then: (2R,3S)-3-Isopropylmalate <=> 2-Isopropylmaleate + H2O (R04001, EC 4.2.1.33). Catalysed by 3-isopropylmalate/(R)-2-methylmalate dehydratase large subunit: leuC; 3-isopropylmalate/(R)-2-methylmalate dehydratase small subunit: leuD.
3) (2R,3S)-3-Isopropylmalate => 4-Methyl-2-oxopentanoate. (2R,3S)-3-Isopropylmalate + NAD+ <=> (2S)-2-Isopropyl-3-oxosuccinate + NADH + H+ (R04426, EC 1.1.1.85). Catalysed by 3-isopropylmalate dehydrogenase: NF557_14105. Then: 4-Methyl-2-oxopentanoate + CO2 <=> (2S)-2-Isopropyl-3-oxosuccinate (R01652). Non-enzymatic.

## dTDP-L-Rha biosynthesis, Glc-1P => dTDP-L-Rha (module M00793, complete in this genome)
1) D-Glucose 1-phosphate <=> dTDP-glucose. dTTP + D-Glucose 1-phosphate <=> Diphosphate + dTDP-glucose (R02328, EC 2.7.7.24). Catalysed by glucose-1-phosphate thymidylyltransferase: rfbA (NF557_00370).
2) dTDP-glucose <=> dTDP-4-oxo-6-deoxy-D-glucose. dTDP-glucose <=> dTDP-4-oxo-6-deoxy-D-glucose + H2O (R06513, EC 4.2.1.46). Catalysed by dTDP-glucose 4,6-dehydratase: rfbB (NF557_00375).
3) dTDP-4-oxo-6-deoxy-D-glucose <=> dTDP-4-dehydro-beta-L-rhamnose (R06514, EC 5.1.3.13). Catalysed by dTDP-4-dehydrorhamnose 3,5-epimerase/reductase: NF557_00380.
4) dTDP-4-dehydro-beta-L-rhamnose <=> dTDP-L-rhamnose. dTDP-L-rhamnose + NADP+ <=> dTDP-4-dehydro-beta-L-rhamnose + NADPH + H+ (R02777, EC 1.1.1.133). Catalysed by dTDP-4-dehydrorhamnose 3,5-epimerase/reductase: NF557_00380.

## C10-C20 isoprenoid biosynthesis, bacteria (module M00364, complete in this genome)
1) Dimethylallyl diphosphate + Isopentenyl diphosphate <=> Geranyl diphosphate. Dimethylallyl diphosphate + Isopentenyl diphosphate <=> Diphosphate + Geranyl diphosphate (R01658, EC 2.5.1.1). Catalysed by geranylgeranyl diphosphate synthase, type I: NF557_06610; geranylgeranyl diphosphate synthase, type II: NF557_08680.
2) Geranyl diphosphate + Isopentenyl diphosphate <=> trans,trans-Farnesyl diphosphate. Geranyl diphosphate + Isopentenyl diphosphate <=> Diphosphate + trans,trans-Farnesyl diphosphate (R02003, EC 2.5.1.10). Catalysed by geranylgeranyl diphosphate synthase, type I: NF557_06610; geranylgeranyl diphosphate synthase, type II: NF557_08680.
3) trans,trans-Farnesyl diphosphate + Isopentenyl diphosphate <=> Geranylgeranyl diphosphate. trans,trans-Farnesyl diphosphate + Isopentenyl diphosphate <=> Diphosphate + Geranylgeranyl diphosphate (R02061, EC 2.5.1.29). Catalysed by geranylgeranyl diphosphate synthase, type I: NF557_06610; geranylgeranyl diphosphate synthase, type II: NF557_08680.

## Cysteine biosynthesis, serine => cysteine (module M00021, complete in this genome)
1) L-Serine <=> O-Acetyl-L-serine. L-Serine + Acetyl-CoA <=> O-Acetyl-L-serine + CoA (R00586, EC 2.3.1.30). Catalysed by serine O-acetyltransferase: cysE (NF557_01155).
2) O-Acetyl-L-serine + Hydrogen sulfide <=> L-Cysteine. O-Acetyl-L-serine + Hydrogen sulfide <=> L-Cysteine + Acetate (R00897, EC 2.5.1.47). Catalysed by cysteine synthase: cysK (NF557_01160).

## Heme biosynthesis, plants and bacteria, glutamate => heme (module M00121, partly present)
1) L-Glutamate <=> L-Glutamyl-tRNA(Glu). tRNA(Glu) + L-Glutamate + ATP <=> L-Glutamyl-tRNA(Glu) + Diphosphate + AMP (R05578, EC 6.1.1.17). Catalysed by glutamyl-tRNA synthetase: gltX (NF557_11395).
2) L-Glutamyl-tRNA(Glu) <=> (S)-4-Amino-5-oxopentanoate. L-Glutamyl-tRNA(Glu) + NADPH + H+ <=> (S)-4-Amino-5-oxopentanoate + tRNA(Glu) + NADP+ (R04109, EC 1.2.1.70). Catalysed by glutamyl-tRNA reductase: NF557_02130.
3) (S)-4-Amino-5-oxopentanoate <=> 5-Aminolevulinate. 5-Aminolevulinate <=> (S)-4-Amino-5-oxopentanoate (R02272, EC 5.4.3.8). Catalysed by glutamate-1-semialdehyde 2,1-aminomutase: hemL (NF557_02160).
4) 5-Aminolevulinate <=> Porphobilinogen. 2 5-Aminolevulinate <=> Porphobilinogen + 2 H2O (R00036, EC 4.2.1.24). Catalysed by porphobilinogen synthase: hemB (NF557_02145).
5) Porphobilinogen <=> Hydroxymethylbilane. 4 Porphobilinogen + H2O <=> Hydroxymethylbilane + 4 Ammonia (R00084, EC 2.5.1.61). Catalysed by hydroxymethylbilane synthase: hemC (NF557_02135).
6) Hydroxymethylbilane <=> Uroporphyrinogen III. Hydroxymethylbilane <=> Uroporphyrinogen III + H2O (R03165, EC 4.2.1.75). Catalysed by uroporphyrinogen III methyltransferase / synthase: NF557_02140.
7) Uroporphyrinogen III <=> Coproporphyrinogen III. Uroporphyrinogen III <=> Coproporphyrinogen III + 4 CO2 (R03197, EC 4.1.1.37). Catalysed by uroporphyrinogen decarboxylase: hemE (NF557_07290).
8) Coproporphyrinogen III <=> Protoporphyrinogen IX. Reaction R03220 or R06895. No gene is listed for this step.
9) Protoporphyrinogen IX <=> Protoporphyrin. Protoporphyrinogen IX + 3 Oxygen <=> Protoporphyrin + 3 Hydrogen peroxide (R03222, EC 1.3.3.4). Catalysed by protoporphyrinogen/coproporphyrinogen III oxidase: hemG (NF557_07310).
10) Protoporphyrin <=> Heme. Protoporphyrin + Fe2+ <=> Heme + 2 H+ (R00310, EC 4.98.1.1). Catalysed by protoporphyrin/coproporphyrin ferrochelatase: NF557_06905.

## C5 isoprenoid biosynthesis, non-mevalonate pathway (module M00096, partly present)
1) D-Glyceraldehyde 3-phosphate + Pyruvate <=> 1-Deoxy-D-xylulose 5-phosphate. Pyruvate + D-Glyceraldehyde 3-phosphate <=> 1-Deoxy-D-xylulose 5-phosphate + CO2 (R05636, EC 2.2.1.7). Catalysed by 1-deoxy-D-xylulose-5-phosphate synthase: dxs (NF557_07010).
2) 1-Deoxy-D-xylulose 5-phosphate <=> 2-C-Methyl-D-erythritol 4-phosphate. 2-C-Methyl-D-erythritol 4-phosphate + NADP+ <=> 1-Deoxy-D-xylulose 5-phosphate + NADPH + H+ (R05688, EC 1.1.1.267). Catalysed by 1-deoxy-D-xylulose-5-phosphate reductoisomerase: dxr (NF557_11055).
3) 2-C-Methyl-D-erythritol 4-phosphate <=> 4-(Cytidine 5'-diphospho)-2-C-methyl-D-erythritol. Reaction R05633. No gene is listed for this step.
4) 4-(Cytidine 5'-diphospho)-2-C-methyl-D-erythritol <=> 2-Phospho-4-(cytidine 5'-diphospho)-2-C-methyl-D-erythritol. 4-(Cytidine 5'-diphospho)-2-C-methyl-D-erythritol + ATP <=> 2-Phospho-4-(cytidine 5'-diphospho)-2-C-methyl-D-erythritol + ADP (R05634, EC 2.7.1.148). Catalysed by 4-diphosphocytidyl-2-C-methyl-D-erythritol kinase: NF557_14500.
5) 2-Phospho-4-(cytidine 5'-diphospho)-2-C-methyl-D-erythritol <=> 2-C-Methyl-D-erythritol 2,4-cyclodiphosphate. 2-Phospho-4-(cytidine 5'-diphospho)-2-C-methyl-D-erythritol <=> 2-C-Methyl-D-erythritol 2,4-cyclodiphosphate + CMP (R05637, EC 4.6.1.12). Catalysed by 2-C-methyl-D-erythritol 2,4-cyclodiphosphate synthase: ispF (NF557_02760).
6) 2-C-Methyl-D-erythritol 2,4-cyclodiphosphate <=> 1-Hydroxy-2-methyl-2-butenyl 4-diphosphate. 2-C-Methyl-D-erythritol 2,4-cyclodiphosphate + 2 Reduced ferredoxin <=> 1-Hydroxy-2-methyl-2-butenyl 4-diphosphate + H2O + 2 Oxidized ferredoxin (R08689, EC 1.17.7.1). Catalysed by (E)-4-hydroxy-3-methylbut-2-enyl-diphosphate synthase: ispG (NF557_11045). Alternatively: 1-Hydroxy-2-methyl-2-butenyl 4-diphosphate + H2O + Oxidized flavodoxin <=> 2-C-Methyl-D-erythritol 2,4-cyclodiphosphate + Reduced flavodoxin (R10859, EC 1.17.7.3). Catalysed by (E)-4-hydroxy-3-methylbut-2-enyl-diphosphate synthase: ispG.
7) 1-Hydroxy-2-methyl-2-butenyl 4-diphosphate <=> Isopentenyl diphosphate. 1-Hydroxy-2-methyl-2-butenyl 4-diphosphate + 2 Reduced ferredoxin + 2 H+ <=> Isopentenyl diphosphate + 2 Oxidized ferredoxin + H2O (R05884, EC 1.17.7.4). Catalysed by 4-hydroxy-3-methylbut-2-en-1-yl diphosphate reductase: NF557_03920.
8) Isopentenyl diphosphate <=> Dimethylallyl diphosphate (R01123, EC 5.3.3.2). Catalysed by isopentenyl-diphosphate Delta-isomerase: idi (NF557_08640).

## Menaquinone biosynthesis, chorismate (+ polyprenyl-PP) => menaquinol (module M00116, partly present)
1) Chorismate <=> Isochorismate (R01717, EC 5.4.4.2). Catalysed by isochorismate synthase: NF557_03125.
2) Isochorismate <=> 2-Succinyl-5-enolpyruvyl-6-hydroxy-3-cyclohexene-1-carboxylate. Isochorismate + 2-Oxoglutarate <=> 2-Succinyl-5-enolpyruvyl-6-hydroxy-3-cyclohexene-1-carboxylate + CO2 (R08165, EC 2.2.1.9). Catalysed by 2-succinyl-5-enolpyruvyl-6-hydroxy-3-cyclohexene-1-carboxylate synthase: menD (NF557_03090).
3) 2-Succinyl-5-enolpyruvyl-6-hydroxy-3-cyclohexene-1-carboxylate <=> (1R,6R)-6-Hydroxy-2-succinylcyclohexa-2,4-diene-1-carboxylate. Reaction R08166. No gene is listed for this step.
4) (1R,6R)-6-Hydroxy-2-succinylcyclohexa-2,4-diene-1-carboxylate <=> 2-Succinylbenzoate. 2-Succinylbenzoate + H2O <=> (1R,6R)-6-Hydroxy-2-succinylcyclohexa-2,4-diene-1-carboxylate (R04031, EC 4.2.1.113). Catalysed by o-succinylbenzoate synthase: NF557_02225.
5) 2-Succinylbenzoate <=> 2-Succinylbenzoyl-CoA. ATP + 2-Succinylbenzoate + CoA <=> AMP + Diphosphate + 2-Succinylbenzoyl-CoA (R04030, EC 6.2.1.26). Catalysed by o-succinylbenzoate---CoA ligase: menE (NF557_02205).
6) 2-Succinylbenzoyl-CoA <=> 1,4-Dihydroxy-2-naphthoyl-CoA. 2-Succinylbenzoyl-CoA <=> 1,4-Dihydroxy-2-naphthoyl-CoA + H2O (R07263, EC 4.1.3.36). Catalysed by naphthoate synthase: NF557_02215.
7) 1,4-Dihydroxy-2-naphthoyl-CoA <=> 1,4-Dihydroxy-2-naphthoate. Reaction R07262. No gene is listed for this step.
8) 1,4-Dihydroxy-2-naphthoate + all-trans-Polyprenyl diphosphate <=> Demethylmenaquinol. all-trans-Polyprenyl diphosphate + 1,4-Dihydroxy-2-naphthoate <=> Demethylmenaquinol + Diphosphate + CO2 (R10757, EC 2.5.1.74). Catalysed by 1,4-dihydroxy-2-naphthoate polyprenyltransferase: NF557_02195.
9) Demethylmenaquinol <=> Menaquinol. Demethylmenaquinol + S-Adenosyl-L-methionine <=> Menaquinol + S-Adenosyl-L-homocysteine (R09736, EC 2.1.1.163). Catalysed by demethylmenaquinone methyltransferase / 2-methoxy-6-polyprenyl-1,4-benzoquinol methylase: NF557_03130.

## Lysine biosynthesis, DAP aminotransferase pathway, aspartate => lysine (module M00527, partly present)
1) L-Aspartate <=> 4-Phospho-L-aspartate. Reaction R00480 (NF557_12190), as in step 1 of module M00018.
2) 4-Phospho-L-aspartate <=> L-Aspartate 4-semialdehyde. Reaction R02291 (NF557_12195), as in step 2 of module M00018.
3) L-Aspartate 4-semialdehyde <=> (2S,4S)-4-Hydroxy-2,3,4,5-tetrahydrodipicolinate. L-Aspartate 4-semialdehyde + Pyruvate <=> (2S,4S)-4-Hydroxy-2,3,4,5-tetrahydrodipicolinate + H2O (R10147, EC 4.3.3.7). Catalysed by 4-hydroxy-tetrahydrodipicolinate synthase: NF557_03450, dapA (NF557_05460).
4) (2S,4S)-4-Hydroxy-2,3,4,5-tetrahydrodipicolinate <=> 2,3,4,5-Tetrahydrodipicolinate. 2,3,4,5-Tetrahydrodipicolinate + NAD+ + H2O <=> (2S,4S)-4-Hydroxy-2,3,4,5-tetrahydrodipicolinate + NADH + H+ (R04198, EC 1.17.1.8). Catalysed by 4-hydroxy-tetrahydrodipicolinate reductase: NF557_05465. Alternatively: 2,3,4,5-Tetrahydrodipicolinate + NADP+ + H2O <=> (2S,4S)-4-Hydroxy-2,3,4,5-tetrahydrodipicolinate + NADPH + H+ (R04199, EC 1.17.1.8). Catalysed by 4-hydroxy-tetrahydrodipicolinate reductase: NF557_05465.
5) 2,3,4,5-Tetrahydrodipicolinate <=> LL-2,6-Diaminoheptanedioate. Reaction R07613. No gene is listed for this step.
6) LL-2,6-Diaminoheptanedioate <=> meso-2,6-Diaminoheptanedioate. Reaction R02735. No gene is listed for this step.
7) meso-2,6-Diaminoheptanedioate <=> L-Lysine. meso-2,6-Diaminoheptanedioate <=> L-Lysine + CO2 (R00451, EC 4.1.1.20). Catalysed by diaminopimelate decarboxylase: NF557_05445.

## Shikimate pathway, phosphoenolpyruvate + erythrose-4P => chorismate (module M00022, partly present)
1) Phosphoenolpyruvate + D-Erythrose 4-phosphate <=> 2-Dehydro-3-deoxy-D-arabino-heptonate 7-phosphate. Phosphoenolpyruvate + D-Erythrose 4-phosphate + H2O <=> 2-Dehydro-3-deoxy-D-arabino-heptonate 7-phosphate + Orthophosphate (R01826, EC 2.5.1.54). Catalysed by 3-deoxy-7-phosphoheptulonate synthase: NF557_06585, NF557_08905.
2) 2-Dehydro-3-deoxy-D-arabino-heptonate 7-phosphate <=> 3-Dehydroquinate. 2-Dehydro-3-deoxy-D-arabino-heptonate 7-phosphate <=> 3-Dehydroquinate + Orthophosphate (R03083, EC 4.2.3.4). Catalysed by 3-dehydroquinate synthase: aroB (NF557_09980).
3) 3-Dehydroquinate <=> 3-Dehydroshikimate. 3-Dehydroquinate <=> 3-Dehydroshikimate + H2O (R03084, EC 4.2.1.10). Catalysed by 3-dehydroquinate dehydratase II: NF557_09960.
4) 3-Dehydroshikimate <=> Shikimate. Reaction R02413. No gene is listed for this step.
5) Shikimate <=> Shikimate 3-phosphate. ATP + Shikimate <=> ADP + Shikimate 3-phosphate (R02412, EC 2.7.1.71). Catalysed by shikimate kinase: NF557_09985.
6) Shikimate 3-phosphate <=> 5-O-(1-Carboxyvinyl)-3-phosphoshikimate. Phosphoenolpyruvate + Shikimate 3-phosphate <=> Orthophosphate + 5-O-(1-Carboxyvinyl)-3-phosphoshikimate (R03460, EC 2.5.1.19). Catalysed by 3-phosphoshikimate 1-carboxyvinyltransferase: aroA (NF557_04345).
7) 5-O-(1-Carboxyvinyl)-3-phosphoshikimate <=> Chorismate. 5-O-(1-Carboxyvinyl)-3-phosphoshikimate <=> Chorismate + Orthophosphate (R01714, EC 4.2.3.5). Catalysed by chorismate synthase: aroC (NF557_09990).

## Trehalose biosynthesis, D-glucose-1P => trehalose (module M00565, partly present)
1) D-Glucose 1-phosphate <=> ADP-glucose. ATP + D-Glucose 1-phosphate <=> Diphosphate + ADP-glucose (R00948, EC 2.7.7.27). Catalysed by glucose-1-phosphate adenylyltransferase: glgC (NF557_09465).
2) ADP-glucose <=> Amylose. Reaction R02421. No gene is listed for this step.
3) Amylose <=> Starch (R02110, EC 2.4.1.18). Catalysed by 1,4-alpha-glucan branching enzyme: glgB (NF557_13490), NF557_16890.
4) Starch <=> Maltodextrin. Starch + n H2O <=> (n+1) Maltodextrin (R11261, EC 3.2.1.68). Catalysed by isoamylase: glgX (NF557_07360), glgX (NF557_13460).
5) Maltodextrin <=> 1-alpha-D-[(1->4)-alpha-D-Glucosyl](n-1)-alpha-D-glucopyranoside (R01824, EC 5.4.99.15). Catalysed by (1->4)-alpha-D-glucan 1-alpha-D-glucosylmutase: treY (NF557_02565).
6) 1-alpha-D-[(1->4)-alpha-D-Glucosyl](n-1)-alpha-D-glucopyranoside <=> alpha,alpha-Trehalose. 1-alpha-D-[(1->4)-alpha-D-Glucosyl](n-1)-alpha-D-glucopyranoside + H2O <=> alpha,alpha-Trehalose + Maltodextrin (R11256, EC 3.2.1.141). Catalysed by maltooligosyltrehalose trehalohydrolase: treZ (NF557_02575).

## Ornithine-ammonia cycle (module M00978, partly present)
1) Ammonia <=> L-Glutamine. ATP + L-Glutamate + Ammonia <=> ADP + Orthophosphate + L-Glutamine (R00253, EC 6.3.1.2). Catalysed by glutamine synthetase: glnA (NF557_06245), NF557_10245.
2) L-Glutamine <=> Carbamoyl phosphate. 2 ATP + L-Glutamine + HCO3- + H2O <=> 2 ADP + Orthophosphate + L-Glutamate + Carbamoyl phosphate (R00575, EC 6.3.5.5). Catalysed by carbamoyl-phosphate synthase large subunit: carB (NF557_09920); carbamoyl-phosphate synthase small subunit: carA (NF557_09925).
3) Carbamoyl phosphate <=> L-Citrulline. Carbamoyl phosphate + L-Ornithine <=> Orthophosphate + L-Citrulline (R01398, EC 2.1.3.3). Catalysed by ornithine carbamoyltransferase: NF557_14600.
4) L-Citrulline <=> N-(L-Arginino)succinate. ATP + L-Citrulline + L-Aspartate <=> AMP + Diphosphate + N-(L-Arginino)succinate (R01954, EC 6.3.4.5). Catalysed by argininosuccinate synthase: argG (NF557_15340).
5) N-(L-Arginino)succinate <=> L-Arginine. N-(L-Arginino)succinate <=> Fumarate + L-Arginine (R01086, EC 4.3.2.1). Catalysed by argininosuccinate lyase: argH (NF557_10170).
6) L-Arginine <=> CO2 + Ammonia. Reaction R13308. No gene is listed for this step.

## Tryptophan biosynthesis, chorismate => tryptophan (module M00023, partly present)
1) Chorismate <=> Anthranilate. Reaction R00985 or R00986. No gene is listed for this step.
2) Anthranilate <=> N-(5-Phospho-D-ribosyl)anthranilate. N-(5-Phospho-D-ribosyl)anthranilate + Diphosphate <=> Anthranilate + 5-Phospho-alpha-D-ribose 1-diphosphate (R01073, EC 2.4.2.18). Catalysed by anthranilate phosphoribosyltransferase: trpD (NF557_06490).
3) N-(5-Phospho-D-ribosyl)anthranilate <=> 1-(2-Carboxyphenylamino)-1-deoxy-D-ribulose 5-phosphate (R03509, EC 5.3.1.24). Catalysed by phosphoribosyl isomerase A: NF557_10230.
4) 1-(2-Carboxyphenylamino)-1-deoxy-D-ribulose 5-phosphate <=> Indoleglycerol phosphate. 1-(2-Carboxyphenylamino)-1-deoxy-D-ribulose 5-phosphate <=> Indoleglycerol phosphate + CO2 + H2O (R03508, EC 4.1.1.48). Catalysed by indole-3-glycerol phosphate synthase: trpC (NF557_09805).
5) Indoleglycerol phosphate <=> L-Tryptophan. L-Serine + Indoleglycerol phosphate <=> L-Tryptophan + D-Glyceraldehyde 3-phosphate + H2O (R02722, EC 4.2.1.20). Catalysed by tryptophan synthase alpha chain: trpA (NF557_09795); tryptophan synthase beta chain: trpB (NF557_09800).

## Phenylalanine biosynthesis, chorismate => phenylpyruvate => phenylalanine (module M00024, partly present)
1) Chorismate <=> Prephenate (R01715, EC 5.4.99.5). Catalysed by chorismate mutase / prephenate dehydrogenase: tyrA (NF557_12795).
2) Prephenate <=> Phenylpyruvate. Prephenate <=> Phenylpyruvate + H2O + CO2 (R01373, EC 4.2.1.51). Catalysed by prephenate dehydratase: pheA (NF557_14070).
3) Phenylpyruvate <=> L-Phenylalanine. L-Phenylalanine + 2-Oxoglutarate <=> Phenylpyruvate + L-Glutamate (R00694, EC 2.6.1.1, 2.6.1.9). Catalysed by aspartate aminotransferase: NF557_03500, NF557_05450; histidinol-phosphate aminotransferase: hisC.

## Further reactions
OPC8-CoA <=> trans-2-Enoyl-OPC8-CoA. OPC8-CoA + FAD <=> trans-2-Enoyl-OPC8-CoA + FADH2 (R07888, EC 1.3.3.6). Catalysed by acyl-CoA oxidase: NF557_03355.
OPC6-CoA <=> trans-2-Enoyl-OPC6-CoA. OPC6-CoA + FAD <=> trans-2-Enoyl-OPC6-CoA + FADH2 (R07892, EC 1.3.3.6). Catalysed by acyl-CoA oxidase: NF557_03355.
OPC4-CoA <=> trans-2-Enoyl-OPC4-CoA. OPC4-CoA + FAD <=> trans-2-Enoyl-OPC4-CoA + FADH2 (R07896, EC 1.3.3.6). Catalysed by acyl-CoA oxidase: NF557_03355.
Acetyl-CoA <=> Acetoacetyl-CoA. 2 Acetyl-CoA <=> CoA + Acetoacetyl-CoA (R00238, EC 2.3.1.9). Catalysed by acetyl-CoA C-acetyltransferase: NF557_03365, NF557_05685, NF557_13530, NF557_14300.
Chorismate <=> 2-Amino-2-deoxyisochorismate. 2-Amino-2-deoxyisochorismate + L-Glutamate <=> Chorismate + L-Glutamine (R08956, EC 2.6.1.86). Catalysed by 2-amino-4-deoxychorismate synthase: NF557_15150.
Glycolate + Oxygen <=> Glyoxylate + Hydrogen peroxide (R00475, EC 1.1.3.15). Catalysed by glycolate dehydrogenase FAD-linked subunit: NF557_01775, NF557_12485.
Hydrogen peroxide <=> Oxygen. 2 Hydrogen peroxide <=> Oxygen + 2 H2O (R00009, EC 1.11.1.6). Catalysed by catalase: NF557_13350, NF557_15235.
Glyoxylate + L-Glutamate <=> 2-Oxoglutarate + Glycine. Glycine + 2-Oxoglutarate <=> Glyoxylate + L-Glutamate (R00372, EC 2.6.1.-). Catalysed by 2-aminoadipate transaminase: NF557_06665.
Glycine <=> L-Serine. 5,10-Methylenetetrahydrofolate + Glycine + H2O <=> Tetrahydrofolate + L-Serine (R00945, EC 2.1.2.1). Catalysed by glycine hydroxymethyltransferase: NF557_13960.
Glycine <=> Ammonia. Glycine + Tetrahydrofolate + NAD+ <=> 5,10-Methylenetetrahydrofolate + Ammonia + CO2 + NADH + H+ (R01221, EC 1.4.1.27). Catalysed by glycine cleavage system P protein (glycine dehydrogenase): gcvP (NF557_08500); dihydrolipoyl dehydrogenase: lpdA (NF557_06325), lpdA (NF557_15245); glycine cleavage system T protein (aminomethyltransferase): gcvT (NF557_06345); glycine cleavage system H protein: gcvH (NF557_08475).
Riboflavin <=> FMN. ATP + Riboflavin <=> ADP + FMN (R00549, EC 2.7.1.26). Catalysed by riboflavin kinase / FMN adenylyltransferase: NF557_07995, NF557_10905.
FMN <=> FAD. ATP + FMN <=> Diphosphate + FAD (R00161, EC 2.7.7.2). Catalysed by riboflavin kinase / FMN adenylyltransferase: NF557_07995, NF557_10905.
2-Methoxy-6-all-trans-polyprenyl-1,4-benzoquinol <=> 5-Methoxy-2-methyl-3-(all-trans-polyprenyl)benzene-1,4-diol. S-Adenosyl-L-methionine + 2-Methoxy-6-all-trans-polyprenyl-1,4-benzoquinol <=> S-Adenosyl-L-homocysteine + 5-Methoxy-2-methyl-3-(all-trans-polyprenyl)benzene-1,4-diol (R09737, EC 2.1.1.201). Catalysed by demethylmenaquinone methyltransferase / 2-methoxy-6-polyprenyl-1,4-benzoquinol methylase: NF557_03130.
D-Fructose 6-phosphate <=> D-Mannose 6-phosphate. D-Mannose 6-phosphate <=> D-Fructose 6-phosphate (R00772, EC 5.3.1.8). Catalysed by mannose-6-phosphate isomerase: NF557_02690.
D-Mannose 6-phosphate <=> D-Mannose 1-phosphate (R01818, EC 5.4.2.8). Catalysed by phosphomannomutase: NF557_04785, NF557_11750.
D-Mannose 1-phosphate <=> GDP-mannose. GTP + D-Mannose 1-phosphate <=> Diphosphate + GDP-mannose (R00885, EC 2.7.7.13). Catalysed by mannose-1-phosphate guanylyltransferase: NF557_04615.
Uroporphyrinogen III <=> Precorrin 2. 2 S-Adenosyl-L-methionine + Uroporphyrinogen III <=> 2 S-Adenosyl-L-homocysteine + Precorrin 2 (R03194, EC 2.1.1.107). Catalysed by uroporphyrinogen III methyltransferase / synthase: NF557_02140.
Anthraniloyl-CoA <=> 2-Methylquinolin-4-ol. Anthraniloyl-CoA + 2 Malonyl-CoA <=> 2-Methylquinolin-4-ol + 3 CO2 + 3 CoA (R12049, EC 2.3.1.-). Catalysed by acyl carrier protein: NF557_10400.
Indoleglycerol phosphate <=> Indole. Indoleglycerol phosphate <=> Indole + D-Glyceraldehyde 3-phosphate (R02340, EC 4.2.1.20). Catalysed by tryptophan synthase alpha chain: trpA; tryptophan synthase beta chain: trpB.
L-Methionine <=> S-Adenosyl-L-methionine. Orthophosphate + Diphosphate + S-Adenosyl-L-methionine <=> ATP + L-Methionine + H2O (R00177, EC 2.5.1.6). Catalysed by S-adenosylmethionine synthetase: metK (NF557_09880).
(S)-beta-Tyrosyl-[pcp] <=> (S)-3-Chloro-beta-tyrosyl-[pcp]. (S)-beta-Tyrosyl-[pcp] + FADH2 + Cl- + Oxygen + H+ <=> (S)-3-Chloro-beta-tyrosyl-[pcp] + FAD + 2 H2O (R11368, EC 1.14.19.-). Catalysed by flavin reductase: NF557_04055.
(R)-2-Aza-beta-tyrosyl-[pcp] <=> (R)-2-Aza-3-chloro-beta-tyrosyl-[pcp]. (R)-2-Aza-beta-tyrosyl-[pcp] + FADH2 + Cl- + Oxygen + H+ <=> (R)-2-Aza-3-chloro-beta-tyrosyl-[pcp] + FAD + 2 H2O (R11393, EC 1.14.19.-). Catalysed by flavin reductase: NF557_04055.
Fe-coproporphyrin III <=> Heme. Fe-coproporphyrin III + 2 Hydrogen peroxide <=> Heme + 2 CO2 + 4 H2O (R11522, EC 1.3.98.5). Catalysed by hydrogen peroxide-dependent heme synthase: NF557_07315.
L-Arogenate <=> L-Phenylalanine. L-Arogenate <=> L-Phenylalanine + H2O + CO2 (R00691, EC 4.2.1.51). Catalysed by prephenate dehydratase: pheA.
trans,trans-Farnesyl diphosphate <=> di-trans,poly-cis-Undecaprenyl diphosphate. trans,trans-Farnesyl diphosphate + 8 Isopentenyl diphosphate <=> di-trans,poly-cis-Undecaprenyl diphosphate + 8 Diphosphate (R06447, EC 2.5.1.31). Catalysed by undecaprenyl diphosphate synthase: NF557_10585.
Acyl-carrier protein + Malonyl-CoA <=> Malonyl-[acyl-carrier protein]. Malonyl-CoA + Acyl-carrier protein <=> CoA + Malonyl-[acyl-carrier protein] (R01626, EC 2.3.1.39). Catalysed by [acyl-carrier-protein] S-malonyltransferase: NF557_10390.
Ultra-long-chain mono-unsaturated trans-2-enoyl-[acyl-carrier protein] <=> Ultra-long-chain mono-unsaturated acyl-[acyl-carrier protein]. Ultra-long-chain mono-unsaturated acyl-[acyl-carrier protein] + NAD+ <=> Ultra-long-chain mono-unsaturated trans-2-enoyl-[acyl-carrier protein] + NADH + H+ (R13269, EC 1.3.1.118). Catalysed by meromycolic acid enoyl-[acyl-carrier protein] reductase: fabI (NF557_09485).
Ultra-long-chain di-unsaturated trans-2-enoyl-[acyl-carrier protein] <=> Ultra-long-chain di-unsaturated acyl-[acyl-carrier protein]. Ultra-long-chain di-unsaturated acyl-[acyl-carrier protein] + NAD+ <=> Ultra-long-chain di-unsaturated trans-2-enoyl-[acyl-carrier protein] + NADH + H+ (R13273, EC 1.3.1.118). Catalysed by meromycolic acid enoyl-[acyl-carrier protein] reductase: fabI.
Acetyl-CoA <=> Malonyl-CoA. ATP + Acetyl-CoA + HCO3- <=> ADP + Orthophosphate + Malonyl-CoA (R00742, EC 6.4.1.2). Catalysed by acetyl-CoA/propionyl-CoA/long-chain acyl-CoA carboxylase, biotin carboxylase, biotin carboxyl carrier protein: NF557_04805.
Acetaldehyde <=> Acetate. Acetaldehyde + NAD+ + H2O <=> Acetate + NADH + H+ (R00710, EC 1.2.1.3). Catalysed by aldehyde dehydrogenase (NAD+): NF557_04710, NF557_14000, NF557_14035.
Acetate <=> Acetyl-CoA. ATP + Acetate + CoA <=> AMP + Diphosphate + Acetyl-CoA (R00235, EC 6.2.1.1). Catalysed by acetyl-CoA synthetase: acs (NF557_01740), NF557_05075, NF557_13130.
cis-beta-D-Glucosyl-2-hydroxycinnamate <=> cis-2-Hydroxycinnamate. cis-beta-D-Glucosyl-2-hydroxycinnamate + H2O <=> cis-2-Hydroxycinnamate + D-Glucose (R04998, EC 3.2.1.21). Catalysed by beta-glucosidase: NF557_08745; beta-glucosidase: NF557_06735.
Malonyl-CoA <=> Dodecanoyl-[acyl-carrier protein]. Malonyl-CoA + Acetyl-CoA <=> Dodecanoyl-[acyl-carrier protein] (R11671). Catalysed by 3-oxoacyl-[acyl-carrier protein] reductase: NF557_03370, NF557_09490, NF557_09510, fabG (NF557_12815); [acyl-carrier-protein] S-malonyltransferase: NF557_10390.
L-Aspartate <=> Oxaloacetate. L-Aspartate + 2-Oxoglutarate <=> Oxaloacetate + L-Glutamate (R00355, EC 2.6.1.1). Catalysed by aspartate aminotransferase: NF557_03500, NF557_05450.
Phosphoenolpyruvate + Glycerone <=> Pyruvate + Glycerone phosphate (R01012, EC 2.7.1.121). Catalysed by phosphoenolpyruvate---glycerone phosphotransferase subunit DhaK: dhaK (NF557_10615).
Pyruvate <=> Phosphoenolpyruvate. ATP + Pyruvate <=> ADP + Phosphoenolpyruvate (R00200, EC 2.7.1.40). Catalysed by pyruvate kinase: pyk (NF557_09780).
Pyruvate <=> Acetyl-CoA. Pyruvate + CoA + NAD+ <=> Acetyl-CoA + CO2 + NADH + H+ (R00209, EC 1.2.1.104). Catalysed by pyruvate dehydrogenase E1 component: aceE (NF557_10370); dihydrolipoyl dehydrogenase: lpdA; pyruvate dehydrogenase E2 component (dihydrolipoyllysine-residue acetyltransferase): sucB (NF557_06320).
